Phenylpropanoid biosynthesis in Escherichia coli DEC13C
Subsystem of AGORA2 Escherichia coli DEC13C, a genome-scale metabolic model of Escherichia coli DEC13C, version 2.01. It holds 4 reactions and 2 genes.

reaction | equation | compartment | EC | gene rule | PMID
CALDHOR: Coniferyl aldehyde:NADP oxidoreductase | Coniferaldehyde + H2O + NADP+ ⇌ Ferulate + 2 H+ + NADPH | cytosol | - | BC76_RS17350 or WP_000173200.1 | -
CALDOR: Coniferyl aldehyde:NAD oxidoreductase | Coniferaldehyde + H2O + NAD+ ⇌ Ferulate + 2 H+ + NADH | cytosol | - | WP_000173200.1 or BC76_RS17350 | -
SALDOR: sinapoyl aldehyde:NADP oxidoreductase | H2O + NADP+ + Sinapaldehyde ⇌ 2 H+ + NADPH + Sinapate | cytosol | - | WP_000173200.1 or BC76_RS17350 | -
SPLALDOR: sinapoyl aldehyde:NAD oxidoreductase | H2O + NAD+ + Sinapaldehyde ⇌ 2 H+ + NADH + Sinapate | cytosol | - | WP_000173200.1 or BC76_RS17350 | -

Genes: BC76_RS17350, WP_000173200.1